A KEGG organism pathway
Organism: Porphyrobacter sp. ULC335 (Prokaryotes > Bacteria > Alphaproteobacteria > Porphyrobacter)
Projected from a reference pathway through KEGG orthologs, so not all of it need apply to this organism.
Only part of this genome's gene assignments is listed here.

Reaction sequence 1 (genes listed for only part of it):
1. ADP => dADP. Reaction R02017.
2. dADP <=> dATP. ATP + dADP <=> ADP + dATP (R01137, EC 2.7.4.6). Catalysed by nucleoside-diphosphate kinase: ndk (KVF90_14435).
3. New starting compound: GDP => dGDP. Reaction R02019.
4. dGDP <=> dGTP. ATP + dGDP <=> ADP + dGTP (R01857, EC 2.7.4.6). Catalysed by nucleoside-diphosphate kinase: ndk.
5. New starting compound: CDP => dCDP. Reaction R02024.
6. dCDP <=> dCTP. ATP + dCDP <=> ADP + dCTP (R02326, EC 2.7.4.6). Catalysed by nucleoside-diphosphate kinase: ndk.
7. New starting compound: UDP <=> dUDP. Reaction R02018.
8. dUDP <=> dUTP. ATP + dUDP <=> ADP + dUTP (R02331, EC 2.7.4.6). Catalysed by nucleoside-diphosphate kinase: ndk.

Reaction sequence 2 (genes listed for only part of it):
1. IMP => Xanthosine 5'-phosphate. Reaction R01130.
2. Xanthosine 5'-phosphate => GMP. ATP + Xanthosine 5'-phosphate + Ammonia <=> AMP + Diphosphate + GMP (R01230, EC 6.3.5.2). Catalysed by GMP synthase (glutamine-hydrolysing): guaA (KVF90_03915). Alternatively: ATP + Xanthosine 5'-phosphate + L-Glutamine + H2O <=> AMP + Diphosphate + GMP + L-Glutamate (R01231, EC 6.3.5.2). Catalysed by GMP synthase (glutamine-hydrolysing): guaA.
3. GMP <=> GDP. Reaction R00332.
4. GDP <=> GTP. ATP + GDP <=> ADP + GTP (R00330, EC 2.7.4.6). Catalysed by nucleoside-diphosphate kinase: ndk.

Reaction sequence 3 (genes listed for only part of it):
1. UMP <=> UDP. ATP + UMP <=> ADP + UDP (R00158, EC 2.7.4.22). Catalysed by uridylate kinase: pyrH (KVF90_09825).
2. UDP <=> UTP. ATP + UDP <=> ADP + UTP (R00156, EC 2.7.4.6). Catalysed by nucleoside-diphosphate kinase: ndk.
3. UTP => CTP. Reaction R00571 or R00573.
4. CTP <=> CDP. ATP + CDP <=> ADP + CTP (R00570, EC 2.7.4.6). Catalysed by nucleoside-diphosphate kinase: ndk.

Reaction sequence 4 (genes listed for only part of it):
1. IMP => N6-(1,2-Dicarboxyethyl)-AMP. Reaction R01135.
2. N6-(1,2-Dicarboxyethyl)-AMP => AMP. N6-(1,2-Dicarboxyethyl)-AMP <=> Fumarate + AMP (R01083, EC 4.3.2.2). Catalysed by adenylosuccinate lyase: purB (KVF90_13080).
3. AMP <=> ADP. Reaction R00127 or R00333.
4. ADP <=> ATP. ATP + NDP <=> ADP + Nucleoside triphosphate (R00331, EC 2.7.4.6). Catalysed by nucleoside-diphosphate kinase: ndk.

Further reactions:
- dTMP => dTDP. ATP + dTMP <=> ADP + dTDP (R02094, EC 2.7.4.9). Catalysed by dTMP kinase: tmk (KVF90_11795).
- dTDP <=> dTTP. ATP + dTDP <=> ADP + dTTP (R02093, EC 2.7.4.6). Catalysed by nucleoside-diphosphate kinase: ndk.
- dUMP => dUDP. ATP + dUMP <=> ADP + dUDP (R02098, EC 2.7.4.9). Catalysed by dTMP kinase: tmk.
- dCTP => dUTP. dCTP + H2O <=> dUTP + Ammonia (R02325, EC 3.5.4.13). Catalysed by dCTP deaminase: dcd (KVF90_04165).
- dTTP => dTMP. dTTP + H2O <=> dTMP + Diphosphate (R11323, EC 3.6.1.9). Catalysed by nucleoside triphosphate diphosphatase: mazG (KVF90_11825).
- ATP => AMP. ATP + H2O <=> AMP + Diphosphate (R00087, EC 3.6.1.9). Catalysed by nucleoside triphosphate diphosphatase: mazG.
- GTP => GMP. GTP + H2O <=> GMP + Diphosphate (R00426, EC 3.6.1.9). Catalysed by nucleoside triphosphate diphosphatase: mazG.
- UTP => UMP. UTP + H2O <=> UMP + Diphosphate (R00662, EC 3.6.1.9). Catalysed by nucleoside triphosphate diphosphatase: mazG.
- CTP => CMP. CTP + H2O <=> CMP + Diphosphate (R00515, EC 3.6.1.9). Catalysed by nucleoside triphosphate diphosphatase: mazG.
- dIDP <=> dITP. ATP + dIDP <=> ADP + dITP (R03530, EC 2.7.4.6). Catalysed by nucleoside-diphosphate kinase: ndk.
- IDP <=> ITP. ATP + IDP <=> ADP + ITP (R00722, EC 2.7.4.6). Catalysed by nucleoside-diphosphate kinase: ndk.

Name of this pathway: Nucleotide metabolism - Porphyrobacter sp. ULC335
KEGG pathway poru01232
Class: Pathway map
